A KEGG organism pathway
Organism: Melitaea cinxia (Glanville fritillary) (Eukaryotes > Animals > Insects > Lepidoptera) (part 2 of 2)
Derived from the reference map by orthology, which does not show that the pathway is active here.

Further reactions
  Links Triacylglycerol and 1,2-Diacyl-sn-glycerol. Triacylglycerol + CoA <=> 1,2-Diacyl-sn-glycerol + Acyl-CoA (R02251, EC 2.3.1.20). Catalysed by diacylglycerol O-acyltransferase 1: mdy (123669168).
  Phosphatidylcholine <=> (9Z,12Z,15Z)-Octadecatrienoic acid. Phosphatidylcholine + H2O <=> 1-Acyl-sn-glycero-3-phosphocholine + (9Z,12Z,15Z)-Octadecatrienoic acid (R07859, EC 3.1.1.4). Catalysed by secretory phospholipase A2: 123658000, GXIVsPLA2 (123660712), 123663730, 123666818; phospholipase B1, membrane-associated: 123655072; calcium-independent phospholipase A2: iPLA2-VIA (123659804).
  Phosphatidylethanolamine <=> 1,2-Diacyl-sn-glycerol. Phosphatidylethanolamine + H2O <=> 1,2-Diacyl-sn-glycerol + Ethanolamine phosphate (R02052, EC 3.1.4.62). Catalysed by ceramide phosphoethanolamine synthase / phosphatidylethanolamine phospholipase C: SMSr (123654387).
  Phosphatidylethanolamine <=> 1,2-Diacyl-sn-glycerol. CDP-ethanolamine + 1,2-Diacyl-sn-glycerol <=> CMP + Phosphatidylethanolamine (R02057, EC 2.7.8.1). Catalysed by ethanolaminephosphotransferase: 123655946, 123665621; choline/ethanolamine phosphotransferase: bbc (123669993).
  ADP <=> ATP. ATP + NDP <=> ADP + Nucleoside triphosphate (R00331, EC 2.7.4.6). Catalysed by nucleoside-diphosphate kinase: nmdyn-D7 (123653903), 123653914, 123660281, awd (123665530).
  L-Ornithine <=> L-Glutamate 5-semialdehyde. L-Ornithine + 2-Oxoglutarate <=> L-Glutamate 5-semialdehyde + L-Glutamate (R00667, EC 2.6.1.13). Catalysed by ornithine--oxo-acid transaminase: Oat (123654199).
  L-Glutamate 5-semialdehyde <=> L-Glutamyl 5-phosphate. L-Glutamate 5-semialdehyde + Orthophosphate + NADP+ <=> L-Glutamyl 5-phosphate + NADPH + H+ (R03313, EC 1.2.1.41). Catalysed by delta-1-pyrroline-5-carboxylate synthetase: P5CS.
  L-Ornithine <=> Putrescine. L-Ornithine <=> Putrescine + CO2 (R00670, EC 4.1.1.17). Catalysed by ornithine decarboxylase: 123665425, 123670187, 123670514.
  S-Adenosylmethioninamine + Putrescine <=> Spermidine. S-Adenosylmethioninamine + Putrescine <=> 5'-Methylthioadenosine + Spermidine (R01920, EC 2.5.1.16). Catalysed by spermidine synthase: SpdS (123655920).
  sn-Glycerol 3-phosphate <=> Glycerone phosphate. sn-Glycerol 3-phosphate + NAD+ <=> Glycerone phosphate + NADH + H+ (R00842, EC 1.1.1.8). Catalysed by glycerol-3-phosphate dehydrogenase (NAD+): Gpdh1 (123655274).
  sn-Glycerol 3-phosphate <=> Glycerone phosphate. sn-Glycerol 3-phosphate + FAD <=> Glycerone phosphate + FADH2 (R00848, EC 1.1.5.3). Catalysed by glycerol-3-phosphate dehydrogenase: Gpo1 (123669612).
  sn-Glycerol 3-phosphate <=> 1-Acyl-sn-glycerol 3-phosphate. sn-Glycerol 3-phosphate + Acyl-CoA <=> 1-Acyl-sn-glycerol 3-phosphate + CoA (R00851, EC 2.3.1.15). Catalysed by glycerol-3-phosphate O-acyltransferase 1/2: mino (123665291); glycerol-3-phosphate O-acyltransferase 3/4: Gpat4 (123667046).
  D-Ribulose 5-phosphate <=> D-Xylulose 5-phosphate (R01529, EC 5.1.3.1). Catalysed by ribulose-phosphate 3-epimerase: Rpe (123655286).
  4-Hydroxy-3-polyprenylbenzoate <=> 3,4-Dihydroxy-5-polyprenylbenzoate. 4-Hydroxy-3-polyprenylbenzoate + 2 Reduced [2Fe-2S] ferredoxin + Oxygen + 2 H+ <=> 3,4-Dihydroxy-5-polyprenylbenzoate + 2 Oxidized [2Fe-2S] ferredoxin + H2O (R08770, EC 1.14.15.45). Catalysed by 4-hydroxy-3-polyprenylbenzoate 5-hydroxylase / 2-methoxy-6-polyprenylphenol 4-hydroxylase: Coq6 (123662099).
  3,4-Dihydroxy-5-polyprenylbenzoate <=> 3-Methoxy-4-hydroxy-5-polyprenylbenzoate. 3,4-Dihydroxy-5-polyprenylbenzoate + S-Adenosyl-L-methionine <=> 3-Methoxy-4-hydroxy-5-polyprenylbenzoate + S-Adenosyl-L-homocysteine (R08771, EC 2.1.1.114). Catalysed by polyprenyldihydroxybenzoate methyltransferase / 3-demethylubiquinol 3-O-methyltransferase: Coq3 (123658171).
  3-Methoxy-4-hydroxy-5-polyprenylbenzoate <=> 2-Polyprenyl-6-methoxyphenol. 3-Methoxy-4-hydroxy-5-polyprenylbenzoate <=> 2-Polyprenyl-6-methoxyphenol + CO2 (R08772, EC 4.1.1.130). Catalysed by 4-hydroxy-3-methoxy-5-polyprenylbenzoate decarboxylase: Coq4 (123665341).
  2-Polyprenyl-6-methoxyphenol <=> 2-Polyprenyl-6-methoxy-1,4-benzoquinone. 2-Polyprenyl-6-methoxyphenol + Oxygen <=> 2-Polyprenyl-6-methoxy-1,4-benzoquinone + H2O (R08773, EC 1.14.13.-). Catalysed by 4-hydroxy-3-polyprenylbenzoate 5-hydroxylase / 2-methoxy-6-polyprenylphenol 4-hydroxylase: Coq6.
  2-Polyprenyl-6-methoxy-1,4-benzoquinone <=> 2-Polyprenyl-3-methyl-6-methoxy-1,4-benzoquinone. 2-Polyprenyl-6-methoxy-1,4-benzoquinone + S-Adenosyl-L-methionine <=> 2-Polyprenyl-3-methyl-6-methoxy-1,4-benzoquinone + S-Adenosyl-L-homocysteine (R08774). Catalysed by 2-methoxy-6-polyprenyl-1,4-benzoquinol methylase: Coq5.
  2-Polyprenyl-3-methyl-6-methoxy-1,4-benzoquinone <=> 2-Polyprenyl-3-methyl-5-hydroxy-6-methoxy-1,4-benzoquinone. 2-Polyprenyl-3-methyl-6-methoxy-1,4-benzoquinone + Reduced acceptor + Oxygen <=> 2-Polyprenyl-3-methyl-5-hydroxy-6-methoxy-1,4-benzoquinone + Acceptor + H2O (R08775, EC 1.14.13.-). Catalysed by 3-demethoxyubiquinol 3-hydroxylase: Coq7.
  2-Polyprenyl-3-methyl-5-hydroxy-6-methoxy-1,4-benzoquinone <=> Ubiquinone. 2-Polyprenyl-3-methyl-5-hydroxy-6-methoxy-1,4-benzoquinone + S-Adenosyl-L-methionine <=> Ubiquinone + S-Adenosyl-L-homocysteine (R08781, EC 2.1.1.64). Catalysed by polyprenyldihydroxybenzoate methyltransferase / 3-demethylubiquinol 3-O-methyltransferase: Coq3.
  2-Polyprenyl-3-methyl-6-methoxy-1,4-benzoquinone <=> 2-Polyprenyl-3-methyl-5-hydroxy-6-methoxy-1,4-benzoquinone. 2-Polyprenyl-3-methyl-6-methoxy-1,4-benzoquinone + NADH + Oxygen <=> 2-Polyprenyl-3-methyl-5-hydroxy-6-methoxy-1,4-benzoquinone + NAD+ + H2O (R13408, EC 1.14.13.253). Catalysed by 3-demethoxyubiquinone 3-hydroxylase (NADH): Coq7.
  D-Fructose 6-phosphate <=> D-Fructose 1,6-bisphosphate. ATP + D-Fructose 6-phosphate <=> ADP + D-Fructose 1,6-bisphosphate (R00756, EC 2.7.1.11). Catalysed by 6-phosphofructokinase 1: Pfk (123656724).
  D-Fructose 1,6-bisphosphate <=> Glycerone phosphate + D-Glyceraldehyde 3-phosphate (R01068, EC 4.1.2.13). Catalysed by fructose-bisphosphate aldolase, class I: Ald1 (123663369), 123663413.
  D-Glyceraldehyde 3-phosphate <=> Glycerone phosphate (R01015, EC 5.3.1.1). Catalysed by triosephosphate isomerase (TIM): Tpi (123668655).
  D-Glyceraldehyde 3-phosphate <=> 3-Phospho-D-glyceroyl phosphate. D-Glyceraldehyde 3-phosphate + Orthophosphate + NAD+ <=> 3-Phospho-D-glyceroyl phosphate + NADH + H+ (R01061, EC 1.2.1.12). Catalysed by glyceraldehyde 3-phosphate dehydrogenase (phosphorylating): 123660398.
  D-Glyceraldehyde 3-phosphate + D-Fructose 6-phosphate <=> D-Erythrose 4-phosphate + D-Xylulose 5-phosphate. D-Fructose 6-phosphate + D-Glyceraldehyde 3-phosphate <=> D-Erythrose 4-phosphate + D-Xylulose 5-phosphate (R01067, EC 2.2.1.1). Catalysed by transketolase: 123664092.
  D-Glyceraldehyde 3-phosphate + Sedoheptulose 7-phosphate <=> D-Xylulose 5-phosphate + D-Ribose 5-phosphate. Sedoheptulose 7-phosphate + D-Glyceraldehyde 3-phosphate <=> D-Ribose 5-phosphate + D-Xylulose 5-phosphate (R01641, EC 2.2.1.1). Catalysed by transketolase: 123664092.
  D-Ribose 5-phosphate <=> 5-Phospho-alpha-D-ribose 1-diphosphate. ATP + D-Ribose 5-phosphate <=> AMP + 5-Phospho-alpha-D-ribose 1-diphosphate (R01049, EC 2.7.6.1). Catalysed by ribose-phosphate pyrophosphokinase: Prps (123658855), 123659041.
  D-Ribose 5-phosphate <=> D-Ribulose 5-phosphate (R01056, EC 5.3.1.6). Catalysed by ribose 5-phosphate isomerase A: Rpi (123669880).
  D-Glyceraldehyde 3-phosphate + Sedoheptulose 7-phosphate <=> D-Erythrose 4-phosphate + D-Fructose 6-phosphate. Sedoheptulose 7-phosphate + D-Glyceraldehyde 3-phosphate <=> D-Erythrose 4-phosphate + D-Fructose 6-phosphate (R08575, EC 2.2.1.2). Catalysed by transaldolase: Taldo (123670195).
  D-Fructose 6-phosphate <=> D-Fructose 1,6-bisphosphate. D-Fructose 1,6-bisphosphate + H2O <=> D-Fructose 6-phosphate + Orthophosphate (R00762, EC 3.1.3.11). Catalysed by fructose-1,6-bisphosphatase I: fbp (123659304).
  L-2-Aminoadipate <=> 2-Oxoadipate. L-2-Aminoadipate + 2-Oxoglutarate <=> 2-Oxoadipate + L-Glutamate (R01939, EC 2.6.1.39). Catalysed by kynurenine/2-aminoadipate aminotransferase: 123664366.
  2-Oxoadipate <=> Glutaryl-CoA. 2-Oxoadipate + CoA + NAD+ <=> Glutaryl-CoA + CO2 + NADH + H+ (R01933, EC 1.2.1.-). Catalysed by dihydrolipoyl dehydrogenase: DLDH; 2-oxoglutarate dehydrogenase E2 component (dihydrolipoamide succinyltransferase): 123667169; 2-oxoadipate dehydrogenase E1 component: 123657781.
  Glutaryl-CoA <=> Crotonoyl-CoA. Glutaryl-CoA + Electron-transferring flavoprotein <=> Crotonoyl-CoA + Reduced electron-transferring flavoprotein + CO2 (R02488, EC 1.3.8.6). Catalysed by glutaryl-CoA dehydrogenase: 123656327.
  L-2-Aminoadipate 6-semialdehyde <=> N6-(L-1,3-Dicarboxypropyl)-L-lysine. N6-(L-1,3-Dicarboxypropyl)-L-lysine + NAD+ + H2O <=> L-Glutamate + L-2-Aminoadipate 6-semialdehyde + NADH + H+ (R02313, EC 1.5.1.9). Catalysed by alpha-aminoadipic semialdehyde synthase: LKRSDH (123656034).
  N6-(L-1,3-Dicarboxypropyl)-L-lysine <=> L-Lysine. N6-(L-1,3-Dicarboxypropyl)-L-lysine + NADP+ + H2O <=> L-Lysine + 2-Oxoglutarate + NADPH + H+ (R00716, EC 1.5.1.8). Catalysed by alpha-aminoadipic semialdehyde synthase: LKRSDH.
  L-2-Aminoadipate <=> L-2-Aminoadipate 6-semialdehyde. L-2-Aminoadipate 6-semialdehyde + NAD+ + H2O <=> L-2-Aminoadipate + NADH + H+ (R03102, EC 1.2.1.31). Catalysed by aldehyde dehydrogenase family 7 member A1: Aldh7A1.
  L-2-Aminoadipate <=> L-2-Aminoadipate 6-semialdehyde. L-2-Aminoadipate 6-semialdehyde + NADP+ + H2O <=> L-2-Aminoadipate + NADPH + H+ (R03103, EC 1.2.1.31). Catalysed by aldehyde dehydrogenase family 7 member A1: Aldh7A1.
  Cephalosporin C <=> (7R)-7-(5-Carboxy-5-oxopentanoyl)aminocephalosporinate. Cephalosporin C + H2O + Oxygen <=> (7R)-7-(5-Carboxy-5-oxopentanoyl)aminocephalosporinate + Ammonia + Hydrogen peroxide (R07400, EC 1.4.3.3). Catalysed by D-amino-acid oxidase: Daao2 (123659008).
  S-Adenosyl-L-methionine <=> S-Adenosylmethioninamine. S-Adenosyl-L-methionine + H+ <=> S-Adenosylmethioninamine + CO2 (R00178, EC 4.1.1.50). Catalysed by S-adenosylmethionine decarboxylase: SamDC (123660515).
  L-Arginine <=> Urea + L-Ornithine. L-Arginine + H2O <=> L-Ornithine + Urea (R00551, EC 3.5.3.1). Catalysed by arginase: arg (123665125).
  L-Arginine <=> L-Citrulline. 2 L-Arginine + 4 Oxygen + 3 NADPH + 3 H+ <=> 2 Nitric oxide + 2 L-Citrulline + 3 NADP+ + 4 H2O (R00557, EC 1.14.13.39). Catalysed by nitric-oxide synthase, brain: Nos (123653672), NOS1 (123653673).
  Isocitrate <=> 2-Oxoglutarate. Isocitrate + NAD+ <=> 2-Oxoglutarate + CO2 + NADH + H+ (R00709, EC 1.1.1.41). Catalysed by isocitrate dehydrogenase (NAD+): Idh3a (123659059), Idh3b (123665077), Idh3g (123668208).
  Isocitrate <=> Oxalosuccinate. Isocitrate + NADP+ <=> Oxalosuccinate + NADPH + H+ (R01899, EC 1.1.1.42). Catalysed by isocitrate dehydrogenase: Idh (123653618), 123659356.
  Oxalosuccinate <=> 2-Oxoglutarate. Oxalosuccinate <=> 2-Oxoglutarate + CO2 (R00268, EC 1.1.1.42). Catalysed by isocitrate dehydrogenase: Idh, 123659356.
  (S)-Malate <=> Fumarate. (S)-Malate <=> Fumarate + H2O (R01082, EC 4.2.1.2). Catalysed by fumarate hydratase, class II: 123660788.
  D-Glucose 1-phosphate <=> alpha-D-Glucose 6-phosphate (R00959, EC 5.4.2.2). Catalysed by phosphoglucomutase: Pgm1 (123660311); phosphoglucomutase / phosphopentomutase: Pgm2a (123655961).
  alpha-D-Glucose 6-phosphate <=> beta-D-Glucose 6-phosphate (R02739, EC 5.1.3.15, 5.3.1.9). Catalysed by glucose-6-phosphate 1-epimerase: 123657840; glucose-6-phosphate isomerase: Pgi (123665606).
  beta-D-Glucose 6-phosphate <=> D-Glucono-1,5-lactone 6-phosphate. beta-D-Glucose 6-phosphate + NADP+ <=> D-Glucono-1,5-lactone 6-phosphate + NADPH + H+ (R02736, EC 1.1.1.363, 1.1.1.49). Catalysed by glucose-6-phosphate 1-dehydrogenase: Zw (123669358).
  D-Glucono-1,5-lactone 6-phosphate <=> 6-Phospho-D-gluconate. D-Glucono-1,5-lactone 6-phosphate + H2O <=> 6-Phospho-D-gluconate (R02035, EC 3.1.1.31). Catalysed by 6-phosphogluconolactonase: 6pgl (123664761).
  6-Phospho-D-gluconate <=> D-Ribulose 5-phosphate. 6-Phospho-D-gluconate + NADP+ <=> D-Ribulose 5-phosphate + CO2 + NADPH + H+ (R01528, EC 1.1.1.44). Catalysed by 6-phosphogluconate dehydrogenase: Pgd (123669043).
  6-Phospho-D-gluconate <=> D-Ribulose 5-phosphate. 6-Phospho-D-gluconate + NAD+ <=> D-Ribulose 5-phosphate + CO2 + NADH + H+ (R10221, EC 1.1.1.343). Catalysed by 6-phosphogluconate dehydrogenase: Pgd.
  beta-D-Glucose 6-phosphate <=> D-Glucono-1,5-lactone 6-phosphate. beta-D-Glucose 6-phosphate + NAD+ <=> D-Glucono-1,5-lactone 6-phosphate + NADH + H+ (R10907, EC 1.1.1.363). Catalysed by glucose-6-phosphate 1-dehydrogenase: Zw.
  alpha-D-Glucose 6-phosphate <=> beta-D-Fructose 6-phosphate (R02740, EC 5.3.1.9). Catalysed by glucose-6-phosphate isomerase: Pgi.
  alpha-D-Glucose 6-phosphate <=> D-Fructose 6-phosphate (R13199, EC 5.3.1.9). Catalysed by glucose-6-phosphate isomerase: Pgi.
  D-Glucose 1-phosphate <=> D-Glucose 6-phosphate (R08639, EC 5.4.2.2). Catalysed by phosphoglucomutase: Pgm1.
  D-Glucose 6-phosphate <=> D-Glucose. ATP + D-Glucose <=> ADP + D-Glucose 6-phosphate (R00299, EC 2.7.1.1). Catalysed by hexokinase: Hex-A (123658480), 123666378.
  D-Glucose <=> D-Glucono-1,5-lactone. D-Glucose + Quinone <=> D-Glucono-1,5-lactone + Hydroquinone (R00305, EC 1.1.5.9). Catalysed by glucose 1-dehydrogenase (FAD, quinone): Gld (123663424), 123663643.
  D-Glucono-1,5-lactone <=> D-Gluconic acid. D-Glucono-1,5-lactone + H2O <=> D-Gluconic acid (R01519, EC 3.1.1.17). Catalysed by gluconolactonase: 123663924, 123664269.
  D-Glucose 6-phosphate <=> D-Glucose. D-Glucose 6-phosphate + H2O <=> D-Glucose + Orthophosphate (R00303, EC 3.1.3.9). Catalysed by glucose-6-phosphatase: G6P (123667994).
  D-Glucose 6-phosphate <=> D-Fructose 6-phosphate (R00771, EC 5.3.1.9). Catalysed by glucose-6-phosphate isomerase: Pgi.
  D-Glucose 6-phosphate <=> 1D-myo-Inositol 3-phosphate (R07324, EC 5.5.1.4). Catalysed by myo-inositol-1-phosphate synthase: Inos (123660465).
  1D-myo-Inositol 3-phosphate <=> myo-Inositol. 1D-myo-Inositol 3-phosphate + H2O <=> myo-Inositol + Orthophosphate (R01187, EC 3.1.3.25). Catalysed by myo-inositol-1(or 4)-monophosphatase: 123657309.
  Starch <=> D-Glucose 1-phosphate. Starch + Orthophosphate <=> Amylose + D-Glucose 1-phosphate (R02111, EC 2.4.1.1). Catalysed by glycogen phosphorylase: Glyp (123655592); glycogen debranching enzyme: 123654815.
  Starch <=> Maltose + Dextrin. Starch <=> Dextrin + Maltose (R02112, EC 3.2.1.1). Catalysed by alpha-amylase: 123656301, 123661389.
  Maltodextrin <=> Maltose. Maltodextrin + H2O <=> Maltose (R11262, EC 3.2.1.1). Catalysed by alpha-amylase: 123656301, 123661389.
  alpha,alpha-Trehalose <=> D-Glucose. alpha,alpha-Trehalose + H2O <=> 2 D-Glucose (R00010, EC 3.2.1.28). Catalysed by alpha,alpha-trehalase: Treh-2 (123666528).
  Succinate <=> Succinyl-CoA. GTP + Succinate + CoA <=> GDP + Orthophosphate + Succinyl-CoA (R00432, EC 6.2.1.4). Catalysed by succinyl-CoA synthetase alpha subunit: Scsalpha1 (123663820); succinyl-CoA synthetase beta subunit: ScsbetaG (123660636), ScsbetaA (123664720).
  Succinate <=> Succinyl-CoA. ITP + Succinate + CoA <=> IDP + Orthophosphate + Succinyl-CoA (R00727, EC 6.2.1.4). Catalysed by succinyl-CoA synthetase alpha subunit: Scsalpha1; succinyl-CoA synthetase beta subunit: ScsbetaG, ScsbetaA.
  Succinate <=> Fumarate. Quinone + Succinate <=> Hydroquinone + Fumarate (R02164, EC 1.3.5.1). Catalysed by succinate dehydrogenase (ubiquinone) flavoprotein subunit: SdhA (123660319), 123668513; succinate dehydrogenase (ubiquinone) iron-sulfur subunit: 123665104, 123668773; succinate dehydrogenase (ubiquinone) cytochrome b560 subunit: 123658449, 123668512; succinate dehydrogenase (ubiquinone) membrane anchor subunit: 123656965, SdhD (123662265).
  L-Threonine <=> Glycine. L-Threonine <=> Glycine + Acetaldehyde (R00751, EC 4.1.2.48). Catalysed by threonine aldolase: 123656881.
  L-Threonine <=> 2-Oxobutanoate. L-Threonine <=> 2-Oxobutanoate + Ammonia (R00996, EC 4.3.1.19). Catalysed by threonine dehydratase: 123662469, 123662470, 123662472.
  Fe-coproporphyrin III <=> Coproporphyrin III. Fe-coproporphyrin III + 2 H+ <=> Coproporphyrin III + Fe2+ (R11329, EC 4.99.1.9). Catalysed by protoporphyrin/coproporphyrin ferrochelatase: FeCH.
  Aminofructose 6-phosphate <=> Iminoerythrose 4-phosphate. Aminofructose 6-phosphate + D-Ribose 5-phosphate <=> Iminoerythrose 4-phosphate + Sedoheptulose 7-phosphate (R06590, EC 2.2.1.1). Catalysed by transketolase: 123664092.
  AMP <=> ADP. ATP + AMP <=> 2 ADP (R00127, EC 2.7.4.3). Catalysed by adenylate kinase: 123654640, Ak2 (123655565), 123666448, 123669300, 123669301; adenylate kinase: Ak6 (123670269).
  AMP <=> IMP. AMP + H2O <=> IMP + Ammonia (R00181, EC 3.5.4.6). Catalysed by AMP deaminase: 123662430.
  IMP <=> 1-(5'-Phosphoribosyl)-5-formamido-4-imidazolecarboxamide. IMP + H2O <=> 1-(5'-Phosphoribosyl)-5-formamido-4-imidazolecarboxamide (R01127, EC 3.5.4.10). Catalysed by phosphoribosylaminoimidazolecarboxamide formyltransferase / IMP cyclohydrolase: 123655287.
  IMP <=> Xanthosine 5'-phosphate. IMP + NAD+ + H2O <=> Xanthosine 5'-phosphate + NADH + H+ (R01130, EC 1.1.1.205). Catalysed by IMP dehydrogenase: ras (123670511).
  Xanthosine 5'-phosphate <=> Xanthosine. Xanthosine 5'-phosphate + H2O <=> Xanthosine + Orthophosphate (R02719, EC 3.1.3.5). Catalysed by 5'-nucleotidase: Nt5b (123658371), 123665345.
  Xanthosine <=> Xanthine. Xanthosine + Orthophosphate <=> Xanthine + alpha-D-Ribose 1-phosphate (R02297, EC 2.4.2.1). Catalysed by purine-nucleoside phosphorylase: 123659915.
  AMP <=> ADP. Nucleoside triphosphate + AMP <=> NDP + ADP (R00333, EC 2.7.4.10). Catalysed by nucleoside-triphosphate--adenylate kinase: Ak3 (123660275).
  L-Asparagine <=> L-Aspartate. L-Asparagine + H2O <=> L-Aspartate + Ammonia (R00485, EC 3.5.1.1). Catalysed by L-asparaginase / beta-aspartyl-peptidase: 123656959.
  Sulfate <=> Adenylyl sulfate. ATP + Sulfate <=> Diphosphate + Adenylyl sulfate (R00529, EC 2.7.7.4). Catalysed by 3'-phosphoadenosine 5'-phosphosulfate synthase: Papss (123654226).
  L-Asparagine <=> L-Aspartate. ATP + L-Aspartate + L-Glutamine + H2O <=> AMP + Diphosphate + L-Asparagine + L-Glutamate (R00578, EC 6.3.5.4). Catalysed by asparagine synthase (glutamine-hydrolysing): AsnS (123658398), 123658427.
  N-Acetylornithine <=> L-Ornithine. N-Acetylornithine + H2O <=> Acetate + L-Ornithine (R00669, EC 3.5.1.14). Catalysed by aminoacylase: 123655546, 123655584, 123658639.
  (S)-Lactate <=> Pyruvate. (S)-Lactate + NAD+ <=> Pyruvate + NADH + H+ (R00703, EC 1.1.1.27). Catalysed by L-lactate dehydrogenase: Ldh (123668749).
  Ethanol <=> Acetaldehyde. Ethanol + NADP+ <=> Acetaldehyde + NADPH + H+ (R00746, EC 1.1.1.2). Catalysed by alcohol dehydrogenase (NADP+): 123662037, 123662538.
  Ethanol <=> Acetaldehyde. Ethanol + NAD+ <=> Acetaldehyde + NADH + H+ (R00754, EC 1.1.1.1). Catalysed by S-(hydroxymethyl)glutathione dehydrogenase / alcohol dehydrogenase: Fdh (123659370).
  5-Phosphoribosylamine <=> 5-Phospho-alpha-D-ribose 1-diphosphate. 5-Phosphoribosylamine + Diphosphate + L-Glutamate <=> L-Glutamine + 5-Phospho-alpha-D-ribose 1-diphosphate + H2O (R01072, EC 2.4.2.14). Catalysed by amidophosphoribosyltransferase: 123666247.
  L-Leucine <=> 4-Methyl-2-oxopentanoate. L-Leucine + 2-Oxoglutarate <=> 4-Methyl-2-oxopentanoate + L-Glutamate (R01090, EC 2.6.1.42). Catalysed by branched-chain amino acid aminotransferase: Bcat.
  Butanoyl-CoA <=> Crotonoyl-CoA. Butanoyl-CoA + FAD <=> FADH2 + Crotonoyl-CoA (R01175, EC 1.3.3.6, 1.3.8.1, 1.3.8.7). Catalysed by acyl-CoA oxidase: 123653393, Acox3, 123655348, 123655359, 123655369, 123655379, ACOX1; butyryl-CoA dehydrogenase: Arc42 (123663724); acyl-CoA dehydrogenase: Mcad (123668705); short-chain 2-methylacyl-CoA dehydrogenase: Acade (123658162).
  alpha-D-Glucose <=> beta-D-Glucose (R01602, EC 5.1.3.3). Catalysed by aldose 1-epimerase: 123662661, 123668744.
  beta-D-Glucose <=> beta-D-Glucose 6-phosphate. ATP + beta-D-Glucose <=> ADP + beta-D-Glucose 6-phosphate (R01600, EC 2.7.1.1). Catalysed by hexokinase: Hex-A, 123666378.
  beta-D-Glucose <=> beta-D-Glucose 6-phosphate. beta-D-Glucose + ADP <=> beta-D-Glucose 6-phosphate + AMP (R09086, EC 2.7.1.147). Catalysed by ADP-dependent glucokinase: 123660800.
  alpha-D-Glucose <=> alpha-D-Glucose 6-phosphate. ATP + alpha-D-Glucose <=> ADP + alpha-D-Glucose 6-phosphate (R01786, EC 2.7.1.1). Catalysed by hexokinase: Hex-A, 123666378.
  (S)-3-Hydroxybutanoyl-CoA <=> Acetoacetyl-CoA. (S)-3-Hydroxybutanoyl-CoA + NAD+ <=> Acetoacetyl-CoA + NADH + H+ (R01975, EC 1.1.1.35). Catalysed by 3-hydroxyacyl-CoA dehydrogenase: 3HCD (123660265), 123660278.
  2-Hexaprenyl-3-methyl-5-hydroxy-6-methoxy-1,4-benzoquinone <=> Ubiquinone-6. 2-Hexaprenyl-3-methyl-5-hydroxy-6-methoxy-1,4-benzoquinone + S-Adenosyl-L-methionine <=> Ubiquinone-6 + S-Adenosyl-L-homocysteine (R02175, EC 2.1.1.64). Catalysed by polyprenyldihydroxybenzoate methyltransferase / 3-demethylubiquinol 3-O-methyltransferase: Coq3.
  Bilirubin <=> Bilirubin beta-diglucuronide. 2 UDP-glucuronate + Bilirubin <=> 2 UDP + Bilirubin beta-diglucuronide (R02389, EC 2.4.1.17). Catalysed by glucuronosyltransferase: 123653457, 123653869, 123655721, 123655726, 123655789, UGT39C1 (123656640), UGT39B1 (123656641), UGT44A1 (123661168), 123661169, 123661745, UGT47A1 (123662036), Ugt2 (123662165), 123664229, 123664230, 123664433, 123664451, 123664452, 123664453, 123664455, 123664456, 123664459, 123664461, 123664526, 123664528, 123664529, 123664595, 123664600, 123664603, 123664604, 123664667, 123664669, 123664703, 123664748, 123666767, 123666875.
  Bilirubin beta-diglucuronide <=> D-Urobilinogen. Bilirubin beta-diglucuronide + 2 H2O + 3 Reduced acceptor <=> D-Urobilinogen + 2 D-Glucuronate + 3 Acceptor (R04979, EC 3.2.1.31). Catalysed by beta-glucuronidase: 123656590.
  Bilirubin <=> Biliverdin. Bilirubin + NAD+ <=> Biliverdin + NADH + H+ (R02391, EC 1.3.1.24). Catalysed by biliverdin reductase / flavin reductase: 123662021.
  Bilirubin <=> Biliverdin. Bilirubin + NADP+ <=> Biliverdin + NADPH + H+ (R02393, EC 1.3.1.24). Catalysed by biliverdin reductase / flavin reductase: 123662021.
  Long-chain acyl-CoA <=> Long-chain alcohol. Long-chain acyl-CoA + 2 NADPH + 2 H+ <=> Long-chain alcohol + 2 NADP+ + CoA (R10104, EC 1.2.1.84). Catalysed by alcohol-forming fatty acyl-CoA reductase: 123653479, 123655484, 123655780, 123665823, 123668095, 123668096, 123668104, 123668115, 123668116, 123668125, 123668126, 123668127, 123668136, 123668138, 123668141, 123668165, 123668187, 123668188, 123668252, 123668253, 123668270, 123668313, 123668320, 123668321, 123668945.
  (S)-3-Hydroxybutanoyl-CoA <=> Crotonoyl-CoA. (S)-3-Hydroxybutanoyl-CoA <=> Crotonoyl-CoA + H2O (R03026, EC 4.2.1.17). Catalysed by enoyl-CoA hydratase: Echs1 (123657113); enoyl-CoA hydratase / long-chain 3-hydroxyacyl-CoA dehydrogenase: Mtpalpha (123669487).
  (S)-2-Methylbutanoyl-CoA <=> 2-Methylbut-2-enoyl-CoA. (S)-2-Methylbutanoyl-CoA + Acceptor <=> 2-Methylbut-2-enoyl-CoA + Reduced acceptor (R03172, EC 1.3.8.1, 1.3.8.5, 1.3.8.7). Catalysed by butyryl-CoA dehydrogenase: Arc42; acyl-CoA dehydrogenase: Mcad; short-chain 2-methylacyl-CoA dehydrogenase: Acade.
  Links (S)-2-Methylbutanoyl-CoA and CoA. (S)-2-Methylbutanoyl-CoA + Enzyme N6-(dihydrolipoyl)lysine <=> CoA + [Dihydrolipoyllysine-residue (2-methylpropanoyl)transferase] S-(2-methylbutanoyl)dihydrolipoyllysine (R03174, EC 2.3.1.168). Catalysed by 2-oxoisovalerate dehydrogenase E2 component (dihydrolipoyl transacylase): Dbct (123654641).
  (2E,6E)-Farnesol <=> 2-trans,6-trans-Farnesal. (2E,6E)-Farnesol + NADP+ <=> 2-trans,6-trans-Farnesal + NADPH + H+ (R03264, EC 1.1.1.216). Catalysed by NADP+-dependent farnesol dehydrogenase: 123663526.
  5-Phosphoribosylamine <=> 5'-Phosphoribosylglycinamide. ATP + 5-Phosphoribosylamine + Glycine <=> ADP + Orthophosphate + 5'-Phosphoribosylglycinamide (R04144, EC 6.3.4.13). Catalysed by phosphoribosylamine--glycine ligase / phosphoribosylglycinamide formyltransferase / phosphoribosylformylglycinamidine cyclo-ligase: Gart (123656274).
  5'-Phosphoribosylglycinamide <=> 5'-Phosphoribosyl-N-formylglycinamide. 10-Formyltetrahydrofolate + 5'-Phosphoribosylglycinamide <=> Tetrahydrofolate + 5'-Phosphoribosyl-N-formylglycinamide (R04325, EC 2.1.2.2). Catalysed by phosphoribosylamine--glycine ligase / phosphoribosylglycinamide formyltransferase / phosphoribosylformylglycinamidine cyclo-ligase: Gart.
  5'-Phosphoribosyl-N-formylglycinamide <=> 2-(Formamido)-N1-(5'-phosphoribosyl)acetamidine. ATP + 5'-Phosphoribosyl-N-formylglycinamide + L-Glutamine + H2O <=> ADP + Orthophosphate + 2-(Formamido)-N1-(5'-phosphoribosyl)acetamidine + L-Glutamate (R04463, EC 6.3.5.3). Catalysed by phosphoribosylformylglycinamidine synthase: Pfas (123654619).
  2-(Formamido)-N1-(5'-phosphoribosyl)acetamidine <=> Aminoimidazole ribotide. ATP + 2-(Formamido)-N1-(5'-phosphoribosyl)acetamidine <=> ADP + Orthophosphate + Aminoimidazole ribotide (R04208, EC 6.3.3.1). Catalysed by phosphoribosylamine--glycine ligase / phosphoribosylglycinamide formyltransferase / phosphoribosylformylglycinamidine cyclo-ligase: Gart.
  1-(5-Phospho-D-ribosyl)-5-amino-4-imidazolecarboxylate <=> Aminoimidazole ribotide. 1-(5-Phospho-D-ribosyl)-5-amino-4-imidazolecarboxylate <=> Aminoimidazole ribotide + CO2 (R04209, EC 4.1.1.21). Catalysed by phosphoribosylaminoimidazole carboxylase / phosphoribosylaminoimidazole-succinocarboxamide synthase: Paics (123661138).
  1-(5-Phospho-D-ribosyl)-5-amino-4-imidazolecarboxylate <=> 1-(5'-Phosphoribosyl)-5-amino-4-(N-succinocarboxamide)-imidazole. ATP + 1-(5-Phospho-D-ribosyl)-5-amino-4-imidazolecarboxylate + L-Aspartate <=> ADP + Orthophosphate + 1-(5'-Phosphoribosyl)-5-amino-4-(N-succinocarboxamide)-imidazole (R04591, EC 6.3.2.6). Catalysed by phosphoribosylaminoimidazole carboxylase / phosphoribosylaminoimidazole-succinocarboxamide synthase: Paics.
  1-(5'-Phosphoribosyl)-5-amino-4-(N-succinocarboxamide)-imidazole <=> 1-(5'-Phosphoribosyl)-5-amino-4-imidazolecarboxamide. 1-(5'-Phosphoribosyl)-5-amino-4-(N-succinocarboxamide)-imidazole <=> Fumarate + 1-(5'-Phosphoribosyl)-5-amino-4-imidazolecarboxamide (R04559, EC 4.3.2.2). Catalysed by adenylosuccinate lyase: Adsl (123657510).
  1-(5'-Phosphoribosyl)-5-amino-4-imidazolecarboxamide <=> 1-(5'-Phosphoribosyl)-5-formamido-4-imidazolecarboxamide. 10-Formyltetrahydrofolate + 1-(5'-Phosphoribosyl)-5-amino-4-imidazolecarboxamide <=> Tetrahydrofolate + 1-(5'-Phosphoribosyl)-5-formamido-4-imidazolecarboxamide (R04560, EC 2.1.2.3). Catalysed by phosphoribosylaminoimidazolecarboxamide formyltransferase / IMP cyclohydrolase: 123655287.
  (2S,3S)-3-Hydroxy-2-methylbutanoyl-CoA <=> 2-Methylacetoacetyl-CoA. (2S,3S)-3-Hydroxy-2-methylbutanoyl-CoA + NAD+ <=> 2-Methylacetoacetyl-CoA + NADH + H+ (R04203, EC 1.1.1.178, 1.1.1.35). Catalysed by 3-hydroxyacyl-CoA dehydrogenase: 3HCD, 123660278; 3-hydroxyacyl-CoA dehydrogenase / 3-hydroxy-2-methylbutyryl-CoA dehydrogenase: 123664193, scu (123668706).
  (2S,3S)-3-Hydroxy-2-methylbutanoyl-CoA <=> 2-Methylbut-2-enoyl-CoA. (2S,3S)-3-Hydroxy-2-methylbutanoyl-CoA <=> 2-Methylbut-2-enoyl-CoA + H2O (R04204, EC 4.2.1.17). Catalysed by enoyl-CoA hydratase: Echs1; enoyl-CoA hydratase / long-chain 3-hydroxyacyl-CoA dehydrogenase: Mtpalpha.
  1,7-Dimethylxanthine <=> 1,7-Dimethyluric acid. 1,7-Dimethylxanthine + Oxygen + H2O <=> 1,7-Dimethyluric acid + Hydrogen peroxide (R07977, EC 1.17.3.2). Catalysed by xanthine dehydrogenase/oxidase: Xdh2 (123655845), ry (123655872), 123660935, 123660953, 123661029, 123661044, 123661049, 123661053, 123661124.
  alpha-D-Glucose <=> alpha-D-Glucose 6-phosphate. alpha-D-Glucose + ADP <=> alpha-D-Glucose 6-phosphate + AMP (R09085, EC 2.7.1.147). Catalysed by ADP-dependent glucokinase: 123660800.
  Very-long-chain (3R)-3-hydroxyacyl-CoA <=> Very-long-chain 3-oxoacyl-CoA. Very-long-chain (3R)-3-hydroxyacyl-CoA + NADP+ <=> Very-long-chain 3-oxoacyl-CoA + NADPH + H+ (R10826, EC 1.1.1.330). Catalysed by 17beta-estradiol 17-dehydrogenase / very-long-chain 3-oxoacyl-CoA reductase: spidey (123663421).
  Very-long-chain (3R)-3-hydroxyacyl-CoA <=> Very-long-chain trans-2,3-dehydroacyl-CoA. Very-long-chain (3R)-3-hydroxyacyl-CoA <=> Very-long-chain trans-2,3-dehydroacyl-CoA + H2O (R10827, EC 4.2.1.134). Catalysed by very-long-chain (3R)-3-hydroxyacyl-CoA dehydratase: Hacd2 (123659150), Hacd1 (123660458).
  Very-long-chain trans-2,3-dehydroacyl-CoA <=> Very-long-chain acyl-CoA. Very-long-chain acyl-CoA + NADP+ <=> Very-long-chain trans-2,3-dehydroacyl-CoA + NADPH + H+ (R10828, EC 1.3.1.93). Catalysed by very-long-chain enoyl-CoA reductase: Sc2 (123669585).
  UDP-glucose <=> D-Glucose 1-phosphate. UTP + D-Glucose 1-phosphate <=> Diphosphate + UDP-glucose (R00289, EC 2.7.7.9). Catalysed by UTP--glucose-1-phosphate uridylyltransferase: UGP (123664090).
  UDP-glucose <=> Amylose. UDP-glucose + Amylose <=> UDP + Amylose (R00292, EC 2.4.1.11). Catalysed by glycogen synthase: GlyS (123668322).
  D-Fructose <=> D-Fructose 6-phosphate. ATP + D-Fructose <=> ADP + D-Fructose 6-phosphate (R00760, EC 2.7.1.1). Catalysed by hexokinase: Hex-A, 123666378.
  Sucrose <=> D-Fructose. Sucrose + H2O <=> D-Fructose + D-Glucose (R00801, EC 3.2.1.20, 3.2.1.26). Catalysed by alpha-glucosidase: 123654204, 123657914, 123668807, 123669236, 123669238, 123669239, 123669682; beta-fructofuranosidase: 123669962; lysosomal alpha-glucosidase: 123658906, 123659820.
  UDP-glucose <=> alpha,alpha'-Trehalose 6-phosphate. UDP-glucose + alpha-D-Glucose 6-phosphate <=> UDP + alpha,alpha'-Trehalose 6-phosphate (R02737, EC 2.4.1.15). Catalysed by trehalose 6-phosphate synthase/phosphatase: Tps1 (123655880).
  alpha,alpha'-Trehalose 6-phosphate <=> alpha,alpha-Trehalose. alpha,alpha'-Trehalose 6-phosphate + H2O <=> alpha,alpha-Trehalose + Orthophosphate (R02778, EC 3.1.3.12). Catalysed by trehalose 6-phosphate synthase/phosphatase: Tps1.
  (S)-3-Methyl-2-oxopentanoic acid + Enzyme N6-(lipoyl)lysine <=> [Dihydrolipoyllysine-residue (2-methylpropanoyl)transferase] S-(2-methylbutanoyl)dihydrolipoyllysine + CO2 (R04225, EC 1.2.4.4). Catalysed by 2-oxoisovalerate dehydrogenase E1 component subunit alpha: BckdhA (123658318); 2-oxoisovalerate dehydrogenase E1 component subunit beta: BckdhB (123655037).
  Enzyme N6-(dihydrolipoyl)lysine + NAD+ <=> Enzyme N6-(lipoyl)lysine + NADH + H+ (R07618, EC 1.8.1.4). Catalysed by dihydrolipoyl dehydrogenase: DLDH.

Other genes on the map
  123659524: putative inositol monophosphatase 3 [K15759; EC 3.1.3.7]

Name of this pathway: Biosynthesis of secondary metabolites - Melitaea cinxia (Glanville fritillary)
KEGG pathway mcix01110

Modules complete in this genome
  C5 isoprenoid biosynthesis, mevalonate pathway (M00095)
